iGC535_HCO3High (abzuniga22/gem3): Cofactor and Prosthetic Group Biosynthesis
Organism: Nitrosomonas europaea
79 reactions and 66 genes.

1. 4-amino-2-methyl-5-phosphomethylpyrimidine synthetase
   5-amino-1-(5-phospho-D-ribosyl)imidazole + H2O + NAD+ -> 4-Amino-2-methyl-5-phosphomethylpyrimidine + 2 Formate + 3 H+ + NADH  (cytosol)
   Genes: ALW85_RS00210
   Note: Reaction included by getModelFromHomology

2. L-aspartate oxidase
   L-Aspartate + Ubiquinone-8 -> H+ + Iminoaspartate + Ubiquinol-8  (cytosol)
   Genes: ALW85_RS09850
   Note: Reaction included by getModelFromHomology

3. L-aspartate oxidase
   L-Aspartate + Menaquinone 8 -> H+ + Iminoaspartate + Menaquinol 8  (cytosol)
   Genes: ALW85_RS09850
   Note: Reaction included by getModelFromHomology

4. L-aspartate oxidase, EC 1.5.99
   L-Aspartate + Fumarate -> H+ + Iminoaspartate + Succinate  (cytosol)
   Genes: ALW85_RS09850
   Note: Reaction included by getModelFromHomology

5. L-aspartate oxidase, EC 1.4.3.16
   O2 + L-Aspartate -> H+ + Iminoaspartate + Hydrogen peroxide  (cytosol)
   Genes: ALW85_RS09850
   Note: Reaction included by getModelFromHomology

6. Cobinamide adenyltransferase, EC 2.5.1.17
   ATP + H+ + Cobinamide <-> Inorganic triphosphate + Adenosyl cobinamide  (cytosol)
   Genes: ALW85_RS03325
   Note: Reaction included by getModelFromHomology

7. Cob(I)alamin adenosyltransferase, EC 2.5.1.17
   ATP + H+ + Cob(I)alamin <-> Adenosylcobalamin + Inorganic triphosphate  (cytosol)
   Genes: ALW85_RS03325
   Note: Reaction included by getModelFromHomology

8. Dethiobiotin synthase, EC 6.3.3.3
   ATP + CO2 + 7,8-Diaminononanoate -> ADP + 3 H+ + Phosphate + Dethiobiotin  (cytosol)
   Genes: ALW85_RS11980
   Note: Reaction included by getModelFromHomology

9. Biotin synthase
   S-Adenosyl-L-methionine + [2Fe-2S] iron-sulfur cluster + Dethiobiotin -> Biotin + 5'-Deoxyadenosine + H+ + L-Methionine + [2Fe-1S] desulfurated iron-sulfur cluster  (cytosol)
   Genes: ALW85_RS12000
   Note: Reaction included by getModelFromHomology

10. SUF [2Fe-2S] regeneration
   ATP + H2O + [2Fe-1S] desulfurated iron-sulfur cluster + SufSE with bound sulfur + SufBCD scaffold complex -> ADP + 5 H+ + Phosphate + SufBCD with bound [2Fe-2S] cluster + SufSE sulfur acceptor complex  (cytosol)
   Genes: ALW85_RS07585 and ALW85_RS07580 and ALW85_RS07575 and ALW85_RS03020
   Note: Reaction included by getModelFromHomology

11. SUF [2Fe-2S] Synthesis II
   ATP + 2 Fe2+ + H2O + FADH2 + SufBCD with bound [2Fe-2S] cluster + 2 SufSE with bound sulfur -> ADP + FAD + 7 H+ + Phosphate + 2 SufSE sulfur acceptor complex + SufBCD with two bound [2Fe-2S] clusters  (cytosol)
   Genes: ALW85_RS03020 and ALW85_RS07585 and ALW85_RS07575 and ALW85_RS07580
   Note: Reaction included by getModelFromHomology

12. SUF [4Fe-4S] Reduction
   2 H+ + FADH2 + SufBCD with two bound [2Fe-2S] clusters -> FAD + SufBCD with bound [4Fe-4S] cluster  (cytosol)
   Genes: ALW85_RS07585 and ALW85_RS07580 and ALW85_RS07575
   Note: Reaction included by getModelFromHomology

13. SUF [4Fe-4S] Transfer
   4 H+ + SufBCD with bound [4Fe-4S] cluster -> [4Fe-4S] iron-sulfur cluster + SufBCD scaffold complex  (cytosol)
   Genes: ALW85_RS07590 and ALW85_RS07585 and ALW85_RS07580 and ALW85_RS07575
   Note: Reaction included by getModelFromHomology

14. Lipoate synthase
   2 S-Adenosyl-L-methionine + H+ + NAD+ + [4Fe-4S] iron-sulfur cluster + Octanoate (protein bound) -> 2 5'-Deoxyadenosine + 2 Fe2+ + 2 L-Methionine + NADH + [2Fe-2S] iron-sulfur cluster + Lipoate (protein bound)  (cytosol)
   Genes: ALW85_RS07785
   Note: Reaction included by getModelFromHomology

15. Ferrochelatase, EC 4.99.1.1
   Fe2+ + Protoporphyrin -> 2 H+ + Protoheme  (cytosol)
   Genes: ALW85_RS07720
   Note: Reaction included by getModelFromHomology

16. SUF [2Fe-2S] Synthesis
   ATP + 2 Fe2+ + H2O + FADH2 + 2 SufSE with bound sulfur + SufBCD scaffold complex -> ADP + FAD + 7 H+ + Phosphate + SufBCD with bound [2Fe-2S] cluster + 2 SufSE sulfur acceptor complex  (cytosol)
   Genes: ALW85_RS03020 and ALW85_RS07585 and ALW85_RS07575 and ALW85_RS07580
   Note: Reaction included by getModelFromHomology

17. SUF [2Fe-2S] Transfer
   4 H+ + SufBCD with bound [2Fe-2S] cluster -> [2Fe-2S] iron-sulfur cluster + SufBCD scaffold complex  (cytosol)
   Genes: ALW85_RS07590 and ALW85_RS07585 and ALW85_RS07580 and ALW85_RS07575
   Note: Reaction included by getModelFromHomology

18. SUF Cysteine desulfuration
   L-Cysteine + SufSE sulfur acceptor complex -> L-Alanine + SufSE with bound sulfur  (cytosol)
   Genes: ALW85_RS07570 and ALW85_RS07565
   Note: Reaction included by getModelFromHomology

19. Alanine transaminase
   L-Alanine + Pyridoxal 5'-phosphate -> Pyruvate + Pyridoxamine 5'-phosphate  (cytosol)
   Genes: ALW85_RS07500
   Note: Reaction included by getModelFromHomology

20. 8-amino-7-oxononanoate synthase, EC 2.3.1.47
   L-Alanine + Pimeloyl-[acyl-carrier protein] -> Acyl carrier protein + CO2 + 8-Amino-7-oxononanoate  (cytosol)
   Genes: ALW85_RS11995
   Note: Reaction included by getModelFromHomology

21. 8-amino-7-oxononanoate synthase, EC 2.3.1.47
   L-Alanine + H+ + Pimeloyl-CoA <-> CO2 + CoA + 8-Amino-7-oxononanoate  (cytosol)
   Genes: ALW85_RS11995
   Note: Reaction included by getModelFromHomology

22. Sirohydrochlorin ferrochelatase, EC 4.99.1.4
   Fe2+ + Sirohydrochlorin -> 3 H+ + Siroheme  (cytosol)
   Genes: ALW85_RS02810
   Note: Reaction included by getModelFromHomology

23. Biotin synthase, EC 2.8.1.6
   S-Adenosyl-L-methionine + Dethiobiotin + Sulfur -> Biotin + 5'-Deoxyadenosine + H+ + L-Methionine  (cytosol)
   Genes: ALW85_RS12000
   Note: Reaction included by getModelFromHomology

24. 1,4-dihydroxy-2-napthoyl-CoA thioesterase
   H2O + 1,4-dihydroxy-2-napthoyl-CoA -> CoA + H+ + 1,4-Dihydroxy-2-naphthoate  (cytosol)
   Genes: ALW85_RS01110
   Note: Reaction included by getModelFromHomology

25. Diaminohydroxyphosphoribosylaminopryrimidine deaminase (25drapp), EC 3.5.4.26
   H+ + H2O + 2,5-Diamino-6-(ribosylamino)-4-(3H)-pyrimidinone 5'-phosphate -> 5-Amino-6-(5'-phosphoribosylamino)uracil + Ammonium  (cytosol)
   Genes: ALW85_RS04145
   Note: Reaction included by getModelFromHomology

26. 3-Dimethylubiquinonol 3-methyltransferase, EC 2.1.1.64
   S-Adenosyl-L-methionine + 2-Octaprenyl-3-methyl-5-hydroxy-6-methoxy-1,4-benzoquinol -> S-Adenosyl-L-homocysteine + H+ + Ubiquinol-8  (cytosol)
   Genes: ALW85_RS13285
   Note: Reaction included by getModelFromHomology

27. Erythrose 4-phosphate dehydrogenase, EC 1.2.1.72
   D-Erythrose 4-phosphate + H2O + NAD+ <-> 2 H+ + NADH + 4-Phospho-D-erythronate  (cytosol)
   Genes: ALW85_RS01725
   Note: Reaction included by getModelFromHomology

28. Erythronate 4-phosphate (4per) dehydrogenase, EC 1.1.1.290
   NAD+ + 4-Phospho-D-erythronate <-> H+ + NADH + 2-Oxo-3-hydroxy-4-phosphobutanoate  (cytosol)
   Genes: (ALW85_RS01765) or (ALW85_RS08790)

29. O-Phospho-4-hydroxy-L-threonine:2-oxoglutarate aminotransferase, EC 2.6.1.52
   L-Glutamate + 2-Oxo-3-hydroxy-4-phosphobutanoate <-> 2-Oxoglutarate + O-Phospho-4-hydroxy-L-threonine  (cytosol)
   Genes: ALW85_RS01760
   Note: Reaction included by getModelFromHomology

30. Pyridoxine 5'-phosphate synthase
   1-deoxy-D-xylulose 5-phosphate + NAD+ + O-Phospho-4-hydroxy-L-threonine -> CO2 + H+ + 2 H2O + NADH + Phosphate + Pyridoxine 5'-phosphate  (cytosol)
   Genes: ALW85_RS12110 and ALW85_RS04615
   Note: Reaction included by getModelFromHomology

31. Pyridoxine 5'-phosphate oxidase, EC 1.4.3.5
   O2 + Pyridoxine 5'-phosphate -> Pyridoxal 5'-phosphate + Hydrogen peroxide  (cytosol)
   Genes: ALW85_RS06370

32. D-alanine transaminase
   D-Alanine + Pyridoxal 5'-phosphate -> Pyruvate + Pyridoxamine 5'-phosphate  (cytosol)
   Genes: ALW85_RS07500
   Note: Reaction included by getModelFromHomology

33. FAD reductase, EC 1.5.1.30, 1.5.1.45
   FAD + H+ + NADPH -> NADP+ + FADH2  (cytosol)
   Genes: ALW85_RS04460 and ALW85_RS04465
   Note: Reaction included by getModelFromHomology

34. Formaldehyde dehydrogenase, EC 1.1.1, 1.1.1.284
   NAD+ + Hydroxymethylglutathione <-> H+ + NADH + S-Formylglutathione  (cytosol)
   Genes: ALW85_RS04745
   Note: Reaction included by getModelFromHomology

35. S-Formylglutathione hydralase, EC 3.1.2.12
   H2O + S-Formylglutathione -> Formate + H+ + Reduced glutathione  (cytosol)
   Genes: ALW85_RS04750
   Note: Reaction included by getModelFromHomology

36. FMN reductase, EC 1.5.1.-, 1.5.1.38, 1.5.1.39
   FMN + H+ + NADPH -> NADP+ + Reduced FMN  (cytosol)
   Genes: ALW85_RS05235
   Note: Reaction included by getModelFromHomology

37. GDP diphosphokinase, EC 2.7.6.5
   ATP + GDP -> AMP + H+ + Guanosine 3',5'-bis(diphosphate)  (cytosol)
   Genes: ALW85_RS01940
   Note: Reaction included by getModelFromHomology

38. Guanosine-3',5'-bis(diphosphate) 3'-diphosphatase, EC 3.1.7.2
   H2O + Guanosine 3',5'-bis(diphosphate) -> GDP + Diphosphate  (cytosol)
   Genes: ALW85_RS01940
   Note: Reaction included by getModelFromHomology

39. Guanosine 3'-diphosphate 5'-triphosphate 3'-diphosphatase, EC 3.1.7.2
   Guanosine 3'-diphosphate 5'-triphosphate + H2O -> GTP + Diphosphate  (cytosol)
   Genes: ALW85_RS01940
   Note: Reaction included by getModelFromHomology

40. Glutathione synthetase, EC 6.3.2.3
   ATP + Glycine + Gamma-L-Glutamyl-L-cysteine -> ADP + H+ + Phosphate + Reduced glutathione  (cytosol)
   Genes: ALW85_RS06740
   Note: Reaction included by getModelFromHomology

41. Hydroxybenzoate octaprenyltransferase, EC 2.5.1.39
   All-trans-Octaprenyl diphosphate + 4-Hydroxybenzoate -> Diphosphate + 3-Octaprenyl-4-hydroxybenzoate  (cytosol)
   Genes: ALW85_RS09580
   Note: Reaction included by getModelFromHomology

42. Octaprenyl-hydroxybenzoate decarboxylase, EC 4.1.1.98
   H+ + 3-Octaprenyl-4-hydroxybenzoate -> CO2 + 2-Octaprenylphenol  (cytosol)
   Genes: ALW85_RS09585
   Note: Reaction included by getModelFromHomology

43. 2-Octaprenylphenol hydroxylase
   0.5 O2 + 2-Octaprenylphenol -> 2-Octaprenyl-6-hydroxyphenol  (cytosol)
   Genes: ALW85_RS09735
   Note: Reaction included by getModelFromHomology

44. 2-octaprenyl-6-hydroxyphenol methylase, EC 2.1.1.222
   S-Adenosyl-L-methionine + 2-Octaprenyl-6-hydroxyphenol -> S-Adenosyl-L-homocysteine + H+ + 2-Octaprenyl-6-methoxyphenol  (cytosol)
   Genes: ALW85_RS13285
   Note: Reaction included by getModelFromHomology

45. ISC [2Fe-2S] Transfer
   4 H+ + IscU with bound [2Fe-2S] cluster -> [2Fe-2S] iron-sulfur cluster + IscU scaffold protein  (cytosol)
   Genes: ALW85_RS07590 and ALW85_RS07565
   Note: Reaction included by getModelFromHomology

46. ISC [4Fe-4S] Transfer
   4 H+ + IscU with bound [4Fe-4S] cluster -> IscU scaffold protein + [4Fe-4S] iron-sulfur cluster  (cytosol)
   Genes: ALW85_RS07590 and ALW85_RS07565
   Note: Reaction included by getModelFromHomology

47. Lipoyl(octanoyl) transferase
   H+ + Octanoyl-ACP (n-C8:0ACP) -> Acyl carrier protein + Octanoate (protein bound)  (cytosol)
   Genes: ALW85_RS07780
   Note: Reaction included by getModelFromHomology

48. Molybdopterin synthase sulfurylase
   ATP + H+ + MoaD Protein with carboxylate -> Diphosphate + MoaD Protein with bound AMP  (cytosol)
   Genes: ALW85_RS12270
   Note: Reaction included by getModelFromHomology

49. NAD diphosphatase, EC 3.6.1.22, 3.6.1.9
   H2O + NAD+ -> AMP + 2 H+ + NMN  (cytosol)
   Genes: ALW85_RS09125
   Note: Reaction included by getModelFromHomology

50. Nicotinamide-nucleotide amidase, EC 3.5.1.42
   H2O + NMN -> Ammonium + Nicotinate D-ribonucleotide  (cytosol)
   Genes: ALW85_RS13355
   Note: Reaction included by getModelFromHomology

51. 2-Octaprenyl-6-methoxy-benzoquinol methylase, EC 2.1.1.201
   S-Adenosyl-L-methionine + 2-Octaprenyl-6-methoxy-1,4-benzoquinol -> S-Adenosyl-L-homocysteine + H+ + 2-Octaprenyl-3-methyl-6-methoxy- 1,4-benzoquinol  (cytosol)
   Genes: ALW85_RS05940
   Note: Reaction included by getModelFromHomology

52. Sirohydrochlorin dehydrogenase (NAD), EC 1.3.1.76
   Dihydrosirohydrochlorin + NAD+ -> H+ + NADH + Sirohydrochlorin  (cytosol)
   Genes: ALW85_RS02810
   Note: Reaction included by getModelFromHomology

53. Tyrosine lyase, EC 4.1.99.19
   S-Adenosyl-L-methionine + NADPH + L-Tyrosine -> 5'-Deoxyadenosine + H+ + L-Methionine + NADP+ + Dehydroglycine + P-Cresol  (cytosol)
   Genes: ALW85_RS01500
   Note: Reaction included by getModelFromHomology

54. Thiazole phosphate synthesis
   ATP + 1-deoxy-D-xylulose 5-phosphate + H+ + NADPH + IscS with bound sulfur + Dehydroglycine -> 4-Methyl-5-(2-phosphoethyl)-thiazole + AMP + CO2 + 2 H2O + NADP+ + Diphosphate + IscS sulfur acceptor protein  (cytosol)
   Genes: ALW85_RS00905 and ALW85_RS07455 and ALW85_RS12270
   Note: Reaction included by getModelFromHomology

55. ISC Cysteine desulfuration
   L-Cysteine + IscS sulfur acceptor protein -> L-Alanine + IscS with bound sulfur  (cytosol)
   Genes: ALW85_RS00905

56. Uroporphyrinogen decarboxylase (uroporphyrinogen III), EC 4.1.1.37
   4 H+ + Uroporphyrinogen III -> 4 CO2 + Coproporphyrinogen III  (cytosol)
   Genes: ALW85_RS02350
   Note: Reaction included by getModelFromHomology

57. Coproporphyrinogen oxidase (O2 required), EC 1.3.3.3
   O2 + Coproporphyrinogen III + 2 H+ -> 2 CO2 + 2 H2O + Protoporphyrinogen IX  (cytosol)
   Genes: ALW85_RS09770
   Note: Reaction included by getModelFromHomology

58. Oxygen Independent coproporphyrinogen-III oxidase, EC 1.3.98.3, 1.3.99.22
   2 S-Adenosyl-L-methionine + Coproporphyrinogen III -> 2 CO2 + 2 5'-Deoxyadenosine + 2 L-Methionine + Protoporphyrinogen IX  (cytosol)
   Genes: ALW85_RS01470
   Note: Reaction included by getModelFromHomology

59. Acyl-carrier protein synthase, EC 2.7.8.7
   CoA + Apoprotein -> Acyl carrier protein + H+ + Adenosine 3',5'-bisphosphate  (cytosol)
   Genes: ALW85_RS12105
   Note: Reaction included by getModelFromHomology

60. Thiazole phosphate synthesis
   ATP + L-Cysteine + 1-deoxy-D-xylulose 5-phosphate + L-Tyrosine -> 4-Methyl-5-(2-phosphoethyl)-thiazole + L-Alanine + AMP + CO2 + H+ + H2O + Diphosphate + 4-Hydroxy-benzyl alcohol  (cytosol)
   Genes: (ALW85_RS07570 or ALW85_RS00905) and (ALW85_RS12270)
   Note: Reaction included by getModelFromHomology

61. 4-aminobenzoate synthase, EC 4.1.3.38
   4-amino-4-deoxychorismate -> 4-Aminobenzoate + H+ + Pyruvate  (cytosol)
   Genes: ALW85_RS09575

62. GTP cyclohydrolase I, EC 3.5.4.16
   GTP + H2O -> Formate + H+ + 2-Amino-4-hydroxy-6-(erythro-1,2,3-trihydroxypropyl)dihydropteridine triphosphate  (cytosol)
   Genes: ALW85_RS06040

63. Dihydroneopterin triphosphate pyrophosphatase, EC 3.6.1.67
   H2O + 2-Amino-4-hydroxy-6-(erythro-1,2,3-trihydroxypropyl)dihydropteridine triphosphate -> H+ + Diphosphate + Dihydroneopterin monophosphate  (cytosol)
   Genes: ALW85_RS11770 or ALW85_RS11575
   Note: Reaction included by getModelFromHomology

64. Dihydroneopterin monophosphate dephosphorylase, EC 3.6.1, 3.6.1.-
   H2O + Dihydroneopterin monophosphate -> Dihydroneopterin + Phosphate  (cytosol)
   Genes: ALW85_RS06855

65. Dihydroneopterin aldolase reversible, EC 4.1.2.25
   Dihydroneopterin <-> Glycolaldehyde + 6-hydroxymethyl dihydropterin  (cytosol)
   Genes: ALW85_RS01155

66. 6-hydroxymethyl-dihydropterin pyrophosphokinase, EC 2.7.6.3
   ATP + 6-hydroxymethyl dihydropterin -> 6-hydroxymethyl-dihydropterin pyrophosphate + AMP + H+  (cytosol)
   Genes: ALW85_RS00400
   Note: Reaction included by getModelFromHomology

67. Riboflavin synthase, EC 2.5.1.9
   2 6,7-Dimethyl-8-(1-D-ribityl)lumazine -> 4-(1-D-Ribitylamino)-5-aminouracil + Riboflavin  (cytosol)
   Genes: ALW85_RS13325

68. Flavin reductase, EC 1.5.1.30, 1.5.1.41
   H+ + NADPH + Riboflavin -> NADP+ + Reduced riboflavin  (cytosol)
   Genes: ALW85_RS03125 or (ALW85_RS04465 and ALW85_RS04460)
   Note: Reaction included by getModelFromHomology

69. Pyrimidine phosphatase, EC 3.1.3.-, 3.1.3.104
   5-Amino-6-(5'-phosphoribitylamino)uracil + H2O -> 4-(1-D-Ribitylamino)-5-aminouracil + Phosphate  (cytosol)
   Genes: ALW85_RS13325 and ALW85_RS13335

70. Malonyl-CoA methyltransferase
   S-Adenosyl-L-methionine + Malonyl CoA -> S-Adenosyl-L-homocysteine + Malonyl-CoA methyl ester  (cytosol)
   Genes: ALW85_RS11985

71. 3-Oxo-glutaryl-[ACP] methyl ester synthase
   H+ + Malonyl-[acyl-carrier protein] + Malonyl-CoA methyl ester -> CO2 + CoA + 3-Oxo-glutaryl-[acyl-carrier protein] methyl ester  (cytosol)
   Genes: ALW85_RS08590
   Note: Reaction included by getModelFromHomology

72. 3-Oxo-glutaryl-[ACP] methyl ester reductase
   H+ + NADPH + 3-Oxo-glutaryl-[acyl-carrier protein] methyl ester -> NADP+ + 3-Hydroxyglutaryl-[acyl-carrier protein] methyl ester  (cytosol)
   Genes: ALW85_RS08600
   Note: Reaction included by getModelFromHomology

73. 3-Oxo-glutaryl-[ACP] methyl ester dehydratase, EC 4.2.1.59
   3-Hydroxyglutaryl-[acyl-carrier protein] methyl ester -> H2O + Enoylglutaryl-[acyl-carrier protein] methyl ester  (cytosol)
   Genes: ALW85_RS08890
   Note: Reaction included by getModelFromHomology

74. Enoylglutaryl-[ACP] methyl ester reductase, EC 1.3.1.10
   H+ + NADPH + Enoylglutaryl-[acyl-carrier protein] methyl ester -> NADP+ + Glutaryl-[acyl-carrier protein] methyl ester  (cytosol)
   Genes: ALW85_RS11515
   Note: Reaction included by getModelFromHomology

75. 3-Oxo-pimeloyl-[ACP] methyl ester synthase
   H+ + Malonyl-[acyl-carrier protein] + Glutaryl-[acyl-carrier protein] methyl ester -> Acyl carrier protein + CO2 + 3-Oxo-pimeloyl-[acyl-carrier protein] methyl ester  (cytosol)
   Genes: ALW85_RS08610

76. 3-Oxo-pimeloyl-[ACP] methyl ester reductase
   H+ + NADPH + 3-Oxo-pimeloyl-[acyl-carrier protein] methyl ester -> NADP+ + 3-Hydroxypimeloyl-[acyl-carrier protein] methyl ester  (cytosol)
   Genes: ALW85_RS08600
   Note: Reaction included by getModelFromHomology

77. 3-Oxo-pimeloyl-[ACP] methyl ester dehydratase, EC 4.2.1.59
   3-Hydroxypimeloyl-[acyl-carrier protein] methyl ester -> H2O + Enoylpimeloyl-[acyl-carrier protein] methyl ester  (cytosol)
   Genes: ALW85_RS08890
   Note: Reaction included by getModelFromHomology

78. Enoylpimeloyl-[ACP] methyl ester reductase, EC 1.3.1.10
   H+ + NADPH + Enoylpimeloyl-[acyl-carrier protein] methyl ester -> NADP+ + Pimeloyl-[acyl-carrier protein] methyl ester  (cytosol)
   Genes: ALW85_RS11515
   Note: Reaction included by getModelFromHomology

79. Pimeloyl-[ACP] methyl ester esterase, EC 3.1.1.85
   H2O + Pimeloyl-[acyl-carrier protein] methyl ester -> Pimeloyl-[acyl-carrier protein] + Methanol  (cytosol)
   Genes: ALW85_RS11990
   Note: Reaction included by getModelFromHomology